Path2Models BMID000000141594: Selenocompound metabolism
Organism: Pelagibacterium halotolerans (strain JCM 15775 / CGMCC 1.7692 / B2)
11 reactions and 15 genes.
The model assigns no subsystems; reactions are grouped by the KEGG pathway of their KEGG reaction, so a group may be only a fragment of its pathway. Arrows are two-way because the pipeline did not curate directions.

1. Hydrogen selenide:NADP+ oxidoreductase, EC 1.8.1.2, 1.8.1.9
   2 H(+) + 3 H2O + 3 NADP(+) + hydrogen selenide <=> 5 H(+) + selenous acid + 3 NADPH  (intracellular)
   Genes: KKY_1893 or KKY_2126
   KEGG R03596

2. R09367
   H(+) + selenous acid + 4 glutathione <=> glutathione disulfide(2-) + 3 H2O + selenodiglutathione(2-)  (intracellular)
   KEGG R09367

3. L-selenocysteine selenide-lyase (L-alanine-forming), EC 4.4.1.16
   H(+) + L-alanine zwitterion + an oxidized electron acceptor + hydrogen selenide <=> AH2 + L-selenocysteine zwitterion  (intracellular)
   Genes: KKY_1531
   KEGG R03599

4. ATP:selenate adenylyltransferase, EC 2.7.7.4
   2 H(+) + selenic acid + ATP <=> 2 H(+) + diphosphate(3-) + adenosine 5'-phosphoselenate  (intracellular)
   Genes: KKY_1295 or KKY_1296 or KKY_3118 or KKY_3119 or MetaCyc_GJXT_1290_MONOMER or MetaCyc_GJXT_3111_MONOMER
   KEGG R04929

5. Selenomethionine:tRNAMet ligase (AMP-forming), EC 6.1.1.10
   diphosphate(3-) + AMP + Sem-tRNA(Met) <=> L-selenomethionine + ATP + tRNA(Met)  (intracellular)
   Genes: KKY_1425
   KEGG R04773

6. 5-methyltetrahydropteroyltri-L-glutamate:L-selenohomocysteine Se-methyltransferase, EC 2.1.1.13, 2.1.1.14
   5 H(+) + L-selenomethionine + tetrahydropteroyltri-L-glutamate(4-) <=> 5 H(+) + selenohomocysteine + 5-methyltetrahydropteroyltri-L-glutamate(4-)  (intracellular)
   Genes: KKY_2298
   KEGG R09365

7. Selenocystathionine L-homocysteine-lyase (deaminating), EC 4.4.1.8
   2 H(+) + NH4(+) + pyruvate + selenohomocysteine <=> 2 H(+) + L-selenocystathionine + H2O  (intracellular)
   Genes: KKY_1285 or MetaCyc_GJXT_1280_MONOMER
   KEGG R04941

8. Se-methyl-L-selenocysteine methaneselenol-lyase (deaminating; pyruvate-forming), EC 4.4.1.16
   H2O + Se-methyl-L-selenocysteine zwitterion <=> NH4(+) + pyruvate + methylselenol  (intracellular)
   Genes: KKY_1531
   KEGG R09366

9. methaneselenol:NADP+ oxidoreductase, EC 1.8.1.9
   2 H2O + 2 NADP(+) + methylselenol <=> 2 H(+) + Methylselenic acid + 2 NADPH  (intracellular)
   Genes: KKY_1893 or KKY_2126
   KEGG R09372

10. selenophosphate:L-seryl-tRNASec selenium transferase, EC 2.9.1.1
   H(+) + phosphate + L-selenocysteinyl-tRNA(Sec) <=> selenophosphate + L-seryl-tRNA(Sec)  (intracellular)
   Genes: KKY_3744 or MetaCyc_GJXT_3736_MONOMER
   KEGG R08219

11. ATP:selenide, water phosphotransferase, EC 2.7.9.3
   H2O + ATP + hydrogen selenide <=> H(+) + selenophosphate + AMP + phosphate  (intracellular)
   KEGG R03595

Genes: KKY_1893, KKY_2126, KKY_1425, KKY_1531, KKY_1295, KKY_1296, KKY_3118, KKY_3119, MetaCyc_GJXT_1290_MONOMER, MetaCyc_GJXT_3111_MONOMER, KKY_3744, MetaCyc_GJXT_3736_MONOMER, KKY_1285, MetaCyc_GJXT_1280_MONOMER, KKY_2298